benzoate biosynthesis II (CoA-independent, non-beta-oxidative) in an organism or community that the file does not name
Subsystem of Leptolyngbya_sp.O-77 (paromita98/RECONSTRUCTION-OF-GENOME-SCALE-METABOLIC-MODEL), a genome-scale metabolic model of an organism or community that the file does not name. It holds 6 reactions and 8 genes.

reaction | equation | compartment | EC | gene rule | PMID
rxn00957_c0: 4-hydroxybenzaldehyde:NAD+ oxidoreductase | H2O + NAD + p-Hydroxybenzaldehyde <-> 2 H+ + NADH + 4-Hydroxybenzoate | cytosol | 1.2.1.28 | NZ_AP017367_1_2937647_2939080 or NZ_AP017367_1_3377048_3378463 or NZ_AP017367_1_3406046_3404757 or NZ_AP017367_1_834829_833447 | -
rxn01032_c0: Benzaldehyde:NAD+ oxidoreductase | H2O + NAD + Benzaldehyde <-> 2 H+ + NADH + Benzoate | cytosol | 1.2.1.29 | NZ_AP017367_1_1610198_1608768 or NZ_AP017367_1_2937647_2939080 or NZ_AP017367_1_3377045_3378466 or NZ_AP017367_1_3406301_3404772 or NZ_AP017367_1_834844_833453 | -
rxn03601_c0: p-Methylbenzaldehyde:NADP+ oxidoreductase | H2O + NADP + p-Tolualdehyde <-> 2 H+ + NADPH + Toluate | cytosol | 1.2.1.28 | NZ_AP017367_1_2937647_2939080 or NZ_AP017367_1_3377048_3378463 or NZ_AP017367_1_3406046_3404757 | -
rxn03934_c0: rxn03934 | H2O + NADP + o-Tolualdehyde <-> 2 H+ + NADPH + o-Toluate | cytosol | 1.2.1.28 | NZ_AP017367_1_2937647_2939080 or NZ_AP017367_1_3377048_3378463 or NZ_AP017367_1_3406046_3404757 | -
rxn03935_c0: rxn03935 | H2O + NADP + m-Tolualdehyde <-> 2 H+ + NADPH + m-toluate | cytosol | 1.2.1.28 | NZ_AP017367_1_2937647_2939080 or NZ_AP017367_1_3377048_3378463 or NZ_AP017367_1_3406046_3404757 | -
rxn07482_c0: 3-hydroxybenzaldehyde:NAD+ oxidoreductase | H2O + NAD + 3-Hydroxybenzaldehyde <-> 2 H+ + NADH + 3-Hydroxybenzoate | cytosol | 1.2.1.28 | NZ_AP017367_1_2937647_2939080 or NZ_AP017367_1_3377048_3378463 or NZ_AP017367_1_3406046_3404757 or NZ_AP017367_1_834829_833447 | -

Genes: NZ_AP017367_1_2937647_2939080, NZ_AP017367_1_3377048_3378463, NZ_AP017367_1_3406046_3404757, NZ_AP017367_1_834829_833447, NZ_AP017367_1_1610198_1608768, NZ_AP017367_1_3377045_3378466, NZ_AP017367_1_3406301_3404772, NZ_AP017367_1_834844_833453